One subsystem of Path2Models BMID000000142030, a genome-scale metabolic model of Prochlorococcus marinus (strain MIT 9515): 34 reactions and 22 genes.
The model assigns no subsystems; reactions are grouped by the KEGG pathway of their KEGG reaction, so a group may be only a fragment of its pathway. Arrows are two-way because the pipeline did not curate directions.

1. 2-(Nomega-L-arginino)succinate arginine-lyase (fumarate-forming), EC 4.3.2.1
   L-argininium(1+) + fumarate(2-) ⇌ (N(omega)-L-arginino)succinate(1-)  (intracellular)
   Genes: argH

2. L-Citrulline:L-aspartate ligase (AMP-forming), EC 6.3.4.5
   H(+) + diphosphate(3-) + AMP + (N(omega)-L-arginino)succinate(1-) ⇌ L-citrulline zwitterion + ATP + L-aspartate(1-)  (intracellular)
   Genes: P9515_RS09125

3. Carbamoyl-phosphate:L-ornithine carbamoyltransferase, EC 2.1.3.3
   H(+) + L-citrulline zwitterion + phosphate ⇌ L-ornithinium(1+) + carbamoyl phosphate(2-)  (intracellular)
   Genes: argF

4. N2-Acetyl-L-ornithine:L-glutamate N-acetyltransferase, EC 2.3.1.35
   L-ornithinium(1+) + N-acetyl-L-glutamate(2-) ⇌ N(2)-acetyl-L-ornithine zwitterion + L-glutamate  (intracellular)
   Genes: argJ

5. N2-Acetyl-L-ornithine:2-oxoglutarate aminotransferase, EC 2.6.1.11
   2-oxoglutarate + N(2)-acetyl-L-ornithine zwitterion ⇌ 2-acetamido-5-oxopentanoate + L-glutamate  (intracellular)
   Genes: P9515_RS07055

6. N-acetyl-L-glutamate-5-semialdehyde:NADP+ 5-oxidoreductase (phosphrylating), EC 1.2.1.38
   H(+) + N-acetyl-L-gamma-glutamyl phosphate(3-) + NADPH ⇌ 2-acetamido-5-oxopentanoate + NADP(+) + phosphate  (intracellular)
   Genes: argC

7. L-Proline:NADP+ 5-oxidoreductase, EC 1.5.1.2
   2 H(+) + (S)-1-pyrroline-5-carboxylate + NADPH ⇌ L-proline + NADP(+)  (intracellular)
   Genes: proC

8. trans-4-Hydroxy-L-proline:NADP+ 5-oxidoreductase, EC 1.5.1.12, 1.5.1.2
   H(+) + H(+) + NADPH + 1-pyrroline-3-hydroxy-5-carboxylate ⇌ NADP(+) + trans-4-hydroxy-L-proline zwitterion  (intracellular)
   Genes: proC

9. trans-4-Hydroxy-L-proline:NAD+ 5-oxidoreductase, EC 1.5.1.12, 1.5.1.2
   H(+) + H(+) + NADH(2-) + 1-pyrroline-3-hydroxy-5-carboxylate ⇌ NAD(+) + trans-4-hydroxy-L-proline zwitterion  (intracellular)
   Genes: proC

10. trans-4-Hydroxy-L-proline:(acceptor) oxidoreductase, EC 1.5.-.-, 1.5.1.12, 1.5.99.8
   H(+) + FADH2 + 1-pyrroline-3-hydroxy-5-carboxylate ⇌ trans-4-hydroxy-L-proline zwitterion + FAD  (intracellular)
   Genes: proC

11. L-Proline:NAD+ 5-oxidoreductase, EC 1.5.1.2, 1.5.99.8
   H(+) + H(+) + NADH(2-) + (S)-1-pyrroline-5-carboxylate ⇌ L-proline + NAD(+)  (intracellular)
   Genes: proC

12. L-glutamate:NAD+ oxidoreductase (deaminating), EC 1.4.1.2, 1.4.1.3, 1.4.1.4
   H2O + NAD(+) + L-glutamate ⇌ H(+) + NADH(2-) + NH4(+) + 2-oxoglutarate  (intracellular)
   Genes: P9515_RS03705

13. L-erythro-4-hydroxyglutamate:2-oxoglutarate aminotransferase, EC 2.6.1.1, 2.6.1.23
   2-oxoglutarate + 4-hydroxy-L-glutamate(1-) ⇌ L-glutamate + D-4-hydroxy-2-oxoglutarate  (intracellular)
   Genes: P9515_RS03705

14. D-4-Hydroxy-2-oxoglutarate glyoxylate-lyase, EC 4.1.1.3, 4.1.2.14, 4.1.3.16
   pyruvate + glyoxylate ⇌ D-4-hydroxy-2-oxoglutarate  (intracellular)
   Genes: P9515_RS01250

15. D-Aspartate:2-oxoglutarate aminotransferase, EC 2.6.1.21
   4-hydroxy-L-glutamate(1-) + oxaloacetate ⇌ D-4-hydroxy-2-oxoglutarate + D-aspartate(1-)  (intracellular)
   Genes: P9515_RS03705

16. L-Glutamate:ammonia ligase (ADP-forming), EC 6.3.1.2
   H(+) + L-glutamine zwitterion + ADP + phosphate ⇌ NH4(+) + ATP + L-glutamate  (intracellular)
   Genes: glnA

17. acetyl-CoA:L-glutamate N-acetyltransferase, EC 2.1.4.1, 2.3.1.1
   H(+) + CoA + N-acetyl-L-glutamate(2-) ⇌ acetyl-CoA(4-) + L-glutamate  (intracellular)
   Genes: argJ

18. ATP:L-glutamate 5-phosphotransferase, EC 2.7.2.11
   ATP + L-glutamate ⇌ L-gamma-glutamyl phosphate(2-) + ADP  (intracellular)
   Genes: proB

19. L-glutamate-5-semialdehyde:NADP+ 5-oxidoreductase (phosphorylating), EC 1.2.1.41
   H(+) + L-gamma-glutamyl phosphate(2-) + NADPH ⇌ L-glutamic 5-semialdehyde zwitterion + NADP(+) + phosphate  (intracellular)
   Genes: P9515_RS03255

20. L-Glutamate:NADP+ oxidoreductase (deaminating), EC 1.4.1.13, 1.4.1.2, 1.4.1.3, 1.4.1.4
   H2O + NADP(+) + L-glutamate ⇌ H(+) + NH4(+) + 2-oxoglutarate + NADPH  (intracellular)
   Genes: P9515_RS03705

21. Creatinine iminohydrolase, EC 3.5.4.1, 3.5.4.21
   H(+) + creatinine + H2O ⇌ NH4(+) + N-methylhydantoin  (intracellular)
   Genes: P9515_RS04875 or P9515_RS07070

22. L-Glutamine amidohydrolase, EC 1.4.1.13, 1.4.7.1, 3.5.1.2, 3.5.1.38, 4.3.3.6, 6.3.5.4, 6.3.5.5
   H2O + L-glutamine zwitterion ⇌ NH4(+) + L-glutamate  (intracellular)
   Genes: glnA

23. R00135, EC 3.4.11.5
   H2O + a peptide ⇌ L-proline + a peptide  (intracellular)
   Genes: pip

24. L-proline:(acceptor) oxidoreductase, EC 1.5.99.8
   H(+) + AH2 + (S)-1-pyrroline-5-carboxylate ⇌ L-proline + an oxidized electron acceptor  (intracellular)
   Genes: proC

25. N2-Acetyl-L-ornithine amidohydrolase, EC 3.5.1.14, 3.5.1.16
   H2O + N(2)-acetyl-L-ornithine zwitterion ⇌ L-ornithinium(1+) + acetate  (intracellular)
   Genes: argJ

26. S-adenosyl-L-methionine carboxy-lyase [(5-deoxy-5-adenosyl)(3-aminopropyl)methylsulfonium-forming], EC 4.1.1.50
   H(+) + S-adenosyl-L-methionine ⇌ CO(2) + S-adenosylmethioninaminium  (intracellular)
   Genes: speD

27. S-adenosylmethioninamine:putrescine 3-aminopropyltransferase, EC 2.5.1.16
   H(+) + spermidine(3+) + 5'-S-methyl-5'-thioadenosine ⇌ putrescine + S-adenosylmethioninaminium  (intracellular)
   Genes: speE

28. S-adenosylmethioninamine:spermidine 3-aminopropyltransferase, EC 2.5.1.16, 2.5.1.22
   H(+) + 5'-S-methyl-5'-thioadenosine + spermine(4+) ⇌ spermidine(3+) + S-adenosylmethioninaminium  (intracellular)
   Genes: speE

29. Agmatine amidinohydrolase, EC 3.5.3.11
   H2O + agmatinium(2+) ⇌ urea + putrescine  (intracellular)
   Genes: speB

30. L-arginine carboxy-lyase (agmatine-forming), EC 4.1.1.19
   H(+) + L-argininium(1+) ⇌ CO(2) + agmatinium(2+)  (intracellular)
   Genes: speA

31. ATP:N-acetyl-L-glutamate 5-phosphotransferase, EC 2.7.2.8
   ATP + N-acetyl-L-glutamate(2-) ⇌ N-acetyl-L-gamma-glutamyl phosphate(3-) + ADP  (intracellular)
   Genes: argB

32. D-Proline:oxygen oxidoreductase, EC 1.4.3.3
   H(+) + hydrogen peroxide + 1-pyrroline-2-carboxylate ⇌ dioxygen + D-proline zwitterion  (intracellular)
   Genes: P9515_RS09105

33. cis-4-Hydroxy-D-proline:oxygen oxidoreductase (deaminating), EC 1.4.3.3
   H(+) + 4-hydroxy-1-pyrroline-2-carboxylate + hydrogen peroxide ⇌ cis-4-hydroxy-D-proline zwitterion + dioxygen  (intracellular)
   Genes: P9515_RS09105

34. Creatinine amidohydrolase, EC 3.5.2.10
   creatinine + H2O ⇌ creatine zwitterion  (intracellular)
   Genes: P9515_RS02950

Subsystem: Arginine and proline metabolism